Organism: Homo sapiens
Category: Metabolite Pathway / Metabolic

Summary
A triglyceride (TG, triacylglycerol, TAG, or triacylglyceride) is an ester derived from glycerol and three fatty acids. Triglycerides are the main constituents of body fat in humans and other animals, as well as vegetable fat. They are also present in the blood to enable the bidirectional transference of adipose fat and blood glucose from the liver, and are a major component of human skin oils. (Wikipedia) De novo biosynthesis of triglycerides is also known as the phosphatidic acid pathway, and it is mainly associated with the liver and adipose tissue. All membrane-localized enzymes are coloured dark green in the image. First, dihydroxyacetone phosphate (or glycerone phosphate) from glycolysis is used by the cytosolic enzyme glycerol-3-phosphate dehydrogenase [NAD(+)] to synthesize sn-glycerol 3-phosphate. Second, the mitochondrial outer membrane enzyme glycerol-3-phosphate acyltransferase esterifies an acyl-group to the sn-1 position of sn-glycerol 3-phosphate to form 1-acyl-sn-glycerol 3-phosphate (lysophosphatidic acid or LPA). The next three steps are localized to the endoplasmic reticulum membrane. The enzyme 1-acyl-sn-glycerol-3-phosphate acyltransferase converts LPA into phosphatidic acid (1,2-diacyl-sn-glycerol 3-phosphate) by esterifying an acyl-group to the sn-2 position of the glycerol backbone. Next, magnesium-dependent phosphatidate phosphatase catalyzes the conversion of phosphatidic acid into diacylglycerol. Last, the enzyme diacylglycerol O-acyltransferase synthesizes triacylglycerol from diacylglycerol and a fatty acyl-CoA.

Steps
1. NADH + Dihydroxyacetone phosphate + Hydrogen Ion => NAD + Glycerol 3-phosphate; catalysed by Glycerol-3-phosphate dehydrogenase [NAD(+)], cytoplasmic (GPD1)
2. Myristoleoyl-CoA + Glycerol 3-phosphate => Coenzyme A + LPA(14:1(9Z)/0:0); catalysed by Glycerol-3-phosphate acyltransferase 1, mitochondrial (GPAM)
3. LPA(14:1(9Z)/0:0) + Tetradecanoyl-CoA => Coenzyme A + PA(14:1(9Z)/14:0); catalysed by 1-acyl-sn-glycerol-3-phosphate acyltransferase alpha (AGPAT1)
4. Water + PA(14:1(9Z)/14:0) => DG(14:1(9Z)/14:0/0:0) + Phosphate; catalysed by Phosphatidate phosphatase LPIN1 (LPIN1)
5. DG(14:1(9Z)/14:0/0:0) + Dihomo-gamma-Linolenoyl-CoA => Coenzyme A + TG(14:1(9Z)/14:0/20:3(8Z,11Z,14Z)); catalysed by Diacylglycerol O-acyltransferase 1 (DGAT1)

Linked pathways
Glycolysis via Dihydroxyacetone phosphate

Proteins
Glycerol-3-phosphate acyltransferase 1, mitochondrial (GPAM, Q9HCL2); Glycerol-3-phosphate dehydrogenase [NAD(+)], cytoplasmic (GPD1, P21695); 1-acyl-sn-glycerol-3-phosphate acyltransferase alpha (AGPAT1, Q99943); Diacylglycerol O-acyltransferase 1 (DGAT1, O75907); Phosphatidate phosphatase LPIN1 (LPIN1, Q14693)

Metabolites
Coenzyme A; DG(14:1(9Z)/14:0/0:0); Dihomo-gamma-Linolenoyl-CoA; Dihydroxyacetone phosphate; Glycerol 3-phosphate; Hydrogen Ion; LPA(14:1(9Z)/0:0); Myristoleoyl-CoA; NAD; NADH; PA(14:1(9Z)/14:0); Phosphate; TG(14:1(9Z)/14:0/20:3(8Z,11Z,14Z)); Tetradecanoyl-CoA; Water

References
PMID 18238778, PMID 21873652, PMID 16214399, PMID 8944226, PMID 24549054, PMID 7772607, PMID 14702039, PMID 17974005

Pathway: De Novo Triacylglycerol Biosynthesis TG(14:1(9Z)/14:0/20:3(8Z,11Z,14Z)) (SMP0032524, PW033424)